One subsystem of Published model iTH366, a genome-scale metabolic model of an organism that the file does not name: 1 reaction and 1 gene.
The model file names no subsystems; reactions are grouped by the subsystem or pathway that their identifiers have in BiGG, VMH, KEGG or MetaCyc, so a group may be only a fragment of its pathway.

1. 6-pyruvoyltetrahydropterin_synthase, EC 4.2.3.12
   2 Amino 4 hydroxy 6 erythro 1 2 3 trihydroxypropyl dihydropteridine triphosphate => 6-Pyruvoyl-5,6,7,8-tetrahydropterin + Inorganic_triphosphate  (cytosol)
   Genes: PFF1360w

Subsystem: Tetrahydrobiopterin